Peptidoglycan biosynthesis in an organism or community that the file does not name
Subsystem of Bacteroides_52 (cgj-tang/MAMBO_MCMC_run), a genome-scale metabolic model of an organism or community that the file does not name. It holds 6 reactions and 4 genes.
The model file names no subsystems; reactions are grouped by the subsystem or pathway that their identifiers have in BiGG, VMH, KEGG or MetaCyc, so a group may be only a fragment of its pathway.

reaction | equation | compartment | EC | gene rule | PMID
rxn03901_c0: Undecaprenyl-diphosphate phosphohydrolase | H2O + Bactoprenyl diphosphate => Phosphate + H+ + Undecaprenylphosphate | cytosol_0 | 3.6.1.27 | kb|g.3043.peg.1742 | -
rxn03904_c0: UDPMurAc(oyl-L-Ala-D-gamma-Glu-L-Lys-D-Ala-D-Ala):undecaprenyl- | Undecaprenylphosphate + UDP-N-acetylmuramoyl-L-alanyl-D-glutamyl-6-carboxy-L-lysyl-D-alanyl- D-alanine <=> UMP + Undecaprenyl-diphospho-N-acetylmuramoyl-L-alanyl-D-glutamyl-meso-2-6-diaminopimeloyl-D-alanyl-D-alanine | cytosol_0 | 2.7.8.13 | kb|g.3043.peg.2710 | -
rxn03903_c0: UDPMurAc(oyl-L-Ala-D-gamma-Glu-L-Lys-D-Ala-D-Ala):undecaprenyl- | Undecaprenylphosphate + UDPMurAc(oyl-L-Ala-D-gamma-Glu-L-Lys-D-Ala-D-Ala) <=> UMP + MurAc(oyl-L-Ala-D-gamma-Glu-L-Lys-D-Ala-D-Ala)-diphospho- undecaprenol | cytosol_0 | 2.7.8.13 | kb|g.3043.peg.2710 | -
rxn03933_c0: UDP-N-acetylglucosamine-N-acetylmuramyl-(pentapeptide)pyrophosphoryl-undecaprenol N-acetylglucosamine transferase | UDP-N-acetylglucosamine + MurAc(oyl-L-Ala-D-gamma-Glu-L-Lys-D-Ala-D-Ala)-diphospho- undecaprenol <=> UDP + Undecaprenyl-diphospho-N-acetylmuramoyl-(N-acetylglucosamine)-L-alanyl-gamma-D-glutamyl-L-lysyl-D-alanyl-D-alanine | cytosol_0 | 2.4.1.227 | kb|g.3043.peg.2335 | -
rxn03407_c0: Undecaprenyl-diphospho-N-acetylmuramoyl-(N-acetylglucosamine)- | ATP + NH3 + Undecaprenyl-diphospho-N-acetylmuramoyl-(N-acetylglucosamine)-L-alanyl-gamma-D-glutamyl-L-lysyl-D-alanyl-D-alanine => ADP + Phosphate + H+ + Undecaprenyl-diphospho-N-acetylmuramoyl-(N-acetylglucosamine)-L-alanyl-D-isoglutaminyl-L-lysyl-D-alanyl-D-alanine | cytosol_0 | 6.3.5.- | kb|g.3043.peg.926 | -
rxn03408_c0: UDP-N-acetylglucosamine-N-acetylmuramyl-(pentapeptide)pyrophosphoryl-undecaprenol N-acetylglucosamine transferase | UDP-N-acetylglucosamine + Undecaprenyl-diphospho-N-acetylmuramoyl-L-alanyl-D-glutamyl-meso-2-6-diaminopimeloyl-D-alanyl-D-alanine <=> UDP + Undecaprenyl-diphospho-N-acetylmuramoyl--N-acetylglucosamine-L-ala-D-glu-meso-2-6-diaminopimeloyl-D-ala-D-ala | cytosol_0 | 2.4.1.227 | kb|g.3043.peg.2335 | -